Coprococcus_catus_GD/7_SEED_model (LuisSoares/MMinte): Phenylalanine, tyrosine and tryptophan biosynthesis
Organism: Pseudocoprococcus catus GD/7
16 reactions and 26 genes.
The model file names no subsystems; reactions are grouped by the subsystem or pathway that their identifiers have in BiGG, VMH, KEGG or MetaCyc, so a group may be only a fragment of its pathway.

reaction | equation | compartment | EC | gene rule | PMID
rxn01682_c0: 1S 2R 1 C indol 3 ylglycerol 3 phosphate D glyceraldehyde 3 phosphate lyase | Indoleglycerol phosphate <-> Glyceraldehyde3-phosphate + indol | cytosol_0 | 4.1.2.8, 4.2.1.20 | (fig|717962.3.peg.2455 and fig|717962.3.peg.2454) or (fig|717962.3.peg.3151 or RefSeq.717962.3.FP929038.CDS.3328618.3329604.fwd) | -
rxn00474_c0: L serine hydro lyase adding indole L tryptophan forming | L-Serine + indol -> H2O + L-Tryptophan | cytosol_0 | 4.2.1.122, 4.2.1.20 | (fig|717962.3.peg.2455 and fig|717962.3.peg.2454) or (fig|717962.3.peg.3151 or RefSeq.717962.3.FP929038.CDS.3328618.3329604.fwd) | -
rxn01739_c0: ATP:shikimate 3-phosphotransferase | ATP + Shikimate <-> ADP + H+ + 3-phosphoshikimate | cytosol_0 | 2.7.1.71 | (fig|717962.3.peg.1031 or fig|717962.3.peg.2818) or (RefSeq.717962.3.FP929038.CDS.1225107.1225625.fwd or RefSeq.717962.3.FP929038.CDS.2992726.2993508.fwd) | -
rxn02476_c0: Phosphoenolpyruvate 3 phosphoshikimate 5 O 1 carboxyvinyl transferase | Phosphoenolpyruvate + 3-phosphoshikimate <-> Phosphate + 5-O--1-Carboxyvinyl-3-phosphoshikimate | cytosol_0 | 2.5.1.19 | fig|717962.3.peg.1264 | -
rxn01255_c0: 5 O 1 Carboxyvinyl 3 phosphoshikimate phosphate lyase chorismate forming | 5-O--1-Carboxyvinyl-3-phosphoshikimate -> Phosphate + Chorismate | cytosol_0 | 4.2.3.5 | fig|717962.3.peg.2386 or RefSeq.717962.3.FP929038.CDS.2519494.2520597.fwd | -
rxn01256_c0: Chorismate pyruvatemutase | Chorismate -> Prephenate | cytosol_0 | 5.4.99.5 | unknown gene | -
rxn01268_c0: Prephenate:NAD+ oxidoreductase(decarboxylating) | NAD + Prephenate -> NADH + CO2 + p-hydroxyphenylpyruvate | cytosol_0 | 1.3.1.12 | fig|717962.3.peg.1772 or RefSeq.717962.3.FP929038.CDS.1998443.1999540.fwd | -
rxn01269_c0: Prephenate:NADP+ oxidoreductase(decarboxylating) | NADP + Prephenate -> NADPH + CO2 + p-hydroxyphenylpyruvate | cytosol_0 | 1.3.1.13 | fig|717962.3.peg.1772 or RefSeq.717962.3.FP929038.CDS.1998443.1999540.fwd | -
rxn01000_c0: prephenate hydro lyase decarboxylating phenylpyruvate forming | H+ + Prephenate -> H2O + CO2 + Phenylpyruvate | cytosol_0 | 4.2.1.51, 4.2.1.91 | fig|717962.3.peg.1485 or (fig|717962.3.peg.2600 or fig|717962.3.peg.1305 or fig|717962.3.peg.66) | -
rxn01270_c0: L arogenate 2 oxoglutarate aminotransferase | Oxaloacetate + Pretyrosine <-> L-Aspartate + Prephenate | cytosol_0 | 2.6.1.57, 2.6.1.78 | fig|717962.3.peg.3064 | -
rxn01740_c0: Shikimate NADP 3 oxidoreductase | NADP + Shikimate <-> NADPH + H+ + 3-Dehydroshikimate | cytosol_0 | 1.1.1.25, 1.1.1.282 | fig|717962.3.peg.2252 or RefSeq.717962.3.FP929038.CDS.2384556.2385425.rev | -
rxn02508_c0: N-(5-Phospho-beta-D-ribosyl)anthranilate ketol-isomerase | N-5-phosphoribosyl-anthranilate <-> 1-(2-carboxyphenylamino)-1-deoxyribulose 5-phosphate | cytosol_0 | 5.3.1.24 | fig|717962.3.peg.2453 or RefSeq.717962.3.FP929038.CDS.2600380.2600568.fwd | -
rxn00490_c0: L arogenate hydro lyase decarboxylating L phenylalanine forming | H+ + Pretyrosine -> H2O + CO2 + L-Phenylalanine | cytosol_0 | 4.2.1.51, 4.2.1.91 | fig|717962.3.peg.2600 or fig|717962.3.peg.1305 or fig|717962.3.peg.66 | -
rxn01332_c0: Phosphoenolpyruvate D erythrose 4 phosphate C 1 carboxyvinyltransferase phosphate hydrolysing 2 carboxy 2 oxoethyl forming | H2O + Phosphoenolpyruvate + D-Erythrose4-phosphate -> Phosphate + DAHP | cytosol_0 | 2.5.1.54, 4.1.2.15 | unknown gene and (fig|717962.3.peg.1663 or fig|717962.3.peg.59) and unknown gene | -
rxn02212_c0: 2 Dehydro 3 deoxy D arabino heptonate 7 phosphate phosphate lyase cyclyzing | DAHP -> Phosphate + 5-Dehydroquinate | cytosol_0 | 4.2.3.4 | fig|717962.3.peg.1657 | -
rxn02213_c0: 3-Dehydroquinate hydro-lyase | 5-Dehydroquinate -> H2O + 3-Dehydroshikimate | cytosol_0 | 4.2.1.10 | fig|717962.3.peg.2826 | -

Genes: fig|717962.3.peg.2455, fig|717962.3.peg.2454, fig|717962.3.peg.3151, RefSeq.717962.3.FP929038.CDS.3328618.3329604.fwd, fig|717962.3.peg.1031, fig|717962.3.peg.2818, RefSeq.717962.3.FP929038.CDS.1225107.1225625.fwd, RefSeq.717962.3.FP929038.CDS.2992726.2993508.fwd, fig|717962.3.peg.1772, RefSeq.717962.3.FP929038.CDS.1998443.1999540.fwd, fig|717962.3.peg.1657, fig|717962.3.peg.2252, RefSeq.717962.3.FP929038.CDS.2384556.2385425.rev, fig|717962.3.peg.1485, fig|717962.3.peg.2600, fig|717962.3.peg.1305, fig|717962.3.peg.66, fig|717962.3.peg.2386, RefSeq.717962.3.FP929038.CDS.2519494.2520597.fwd, fig|717962.3.peg.3064, fig|717962.3.peg.2453, RefSeq.717962.3.FP929038.CDS.2600380.2600568.fwd, fig|717962.3.peg.1264, fig|717962.3.peg.2826, fig|717962.3.peg.1663, fig|717962.3.peg.59